Vitamin B6 metabolism in Streptococcus agalactiae CCUG 44110
Subsystem of AGORA2 Streptococcus agalactiae CCUG 44110, a genome-scale metabolic model of Streptococcus agalactiae CCUG 44110, version 2.01. It holds 7 reactions and 7 genes.

- 4-Phospho-D-erythronate + Nicotinamide adenine dinucleotide <=> proton + Nicotinamide adenine dinucleotide - reduced + 2-Oxo-3-hydroxy-4-phosphobutanoate in the cytosol. Erythronate 4-phosphate (4per) dehydrogenase (EC 1.1.1.290), encoded by 1105264.3.1412_4.peg.
- L-glutamate + 2-Oxo-3-hydroxy-4-phosphobutanoate <=> 2-Oxoglutarate + O-Phospho-4-hydroxy-L-threonine in the cytosol. O-Phospho-4-hydroxy-L-threonine:2-oxoglutarate aminotransferase (EC 2.6.1.52), encoded by 1105264.3.1410.peg.
- Water + O-Phospho-4-hydroxy-L-threonine => 4-Hydroxy-L-threonine + hydrogenphosphate in the cytosol. 4-Hydroxy-L-threonine synthase (EC 4.2.3.1), encoded by WP_001029130.1 or SAG0072_RS119360.
- Glyceraldehyde 3-phosphate + L-glutamine + D-ribulose 5-phosphate(2-) => L-glutamate + 3 Water + proton + hydrogenphosphate + Pyridoxal 5-phosphate in the cytosol. Pyridoxine biosynthesis glutamine amidotransferase (EC 2.4.2.-), no gene assigned.
- ATP + Pyridoxamine => ADP + proton + Pyridoxamine 5-phosphate in the cytosol. Pyridoxamine Kinase (EC 2.7.1.35), encoded by WP_001220331.1 or SAG0072_RS116060.
- ATP + Pyridoxal => ADP + proton + Pyridoxal 5-phosphate in the cytosol. Pyridoxal Kinase (EC 2.7.1.35), encoded by 1105264.3.1614_12.peg.
- ATP + Pyridoxine => ADP + proton + Pyridoxine 5-phosphate in the cytosol. Pyridoxine Kinase (EC 2.7.1.35), encoded by WP_001220331.1 or SAG0072_RS116060.

Genes: WP_001029130.1, SAG0072_RS119360, 1105264.3.1410.peg, 1105264.3.1412_4.peg, WP_001220331.1, SAG0072_RS116060, 1105264.3.1614_12.peg